# Cardiolipin Biosynthesis CL(i-13:0/a-21:0/i-22:0/i-22:0) (SMP0056540, PW057458)

Organism: Homo sapiens
Category: Metabolite Pathway / Disease

## Description
Cardiolipin (CL) is an important component of the inner mitochondrial membrane where it constitutes about 20% of the total lipid composition. It is essential for the optimal function of numerous enzymes that are involved in mitochondrial energy metabolism. (Wikipedia) Cardiolipin biosynthesis occurs mainly in the mitochondria, but there also exists an alternative synthesis route for CDP-diacylglycerol that takes place in the endoplasmic reticulum. This second route may supplement this pathway. All membrane-localized enzymes are coloured dark green in the image. First, dihydroxyacetone phosphate (or glycerone phosphate) from glycolysis is used by the cytosolic enzyme glycerol-3-phosphate dehydrogenase [NAD(+)] to synthesize sn-glycerol 3-phosphate. Second, the mitochondrial outer membrane enzyme glycerol-3-phosphate acyltransferase esterifies an acyl-group to the sn-1 position of sn-glycerol 3-phosphate to form 1-acyl-sn-glycerol 3-phosphate (lysophosphatidic acid or LPA). Third, the enzyme 1-acyl-sn-glycerol-3-phosphate acyltransferase converts LPA into phosphatidic acid (PA or 1,2-diacyl-sn-glycerol 3-phosphate) by esterifying an acyl-group to the sn-2 position of the glycerol backbone. PA is then transferred to the inner mitochondrial membrane to continue cardiolipin synthesis. Fourth, magnesium-dependent phosphatidate cytidylyltransferase catalyzes the conversion of PA into CDP-diacylglycerol. Fifth, CDP-diacylglycerol--glycerol-3-phosphate 3-phosphatidyltransferase synthesizes phosphatidylglycerophosphate (PGP). Sixth, phosphatidylglycerophosphatase and protein-tyrosine phosphatase dephosphorylates PGP to form phosphatidylglycerol (PG). Last, cardiolipin synthase catalyzes the synthesis of cardiolipin by transferring a phosphatidyl group from a second CDP-diacylglycerol to PG. It requires a divalent metal cation cofactor. Newly synthesized cardiolipins undergo remodeling, a process carried out by the enzyme tafazzin. A mutated tafazzin gene disrupts this post-synthetic remodeling and causes Barth syndrome (BTHS), an X-linked human disease (PMID: 16973164). BTHS patients seem to lack acyl specificity and consequently, many potential cardiolipin species can exist (PMID: 16226238).

## Proteins
Phosphatidate cytidylyltransferase 2 (CDS2, O95674); Cardiolipin synthase (CRLS1, Q9UJA2); CDP-diacylglycerol--glycerol-3-phosphate 3-phosphatidyltransferase, mitochondrial (PGS1, Q32NB8); Glycerol-3-phosphate acyltransferase 1, mitochondrial (GPAM, Q9HCL2); Glycerol-3-phosphate dehydrogenase [NAD(+)], cytoplasmic (GPD1, P21695); Phosphatidylglycerophosphatase and protein-tyrosine phosphatase 1 (PTPMT1, Q8WUK0); 1-acyl-sn-glycerol-3-phosphate acyltransferase epsilon (AGPAT5, Q9NUQ2)

## Metabolites
Anteisoheneicosanoyl-CoA; CDP-DG(i-13:0/a-21:0); CDP-DG(i-22:0/i-22:0); CL(i-13:0/a-21:0/i-22:0/i-22:0); Coenzyme A; Cytidine monophosphate; Cytidine triphosphate; Dihydroxyacetone phosphate; Glycerol 3-phosphate; Hydrogen Ion; Isotridecanoyl-CoA; LPA(i-13:0/0:0); NAD; NADH; PA(i-13:0/a-21:0); PG(i-13:0/a-21:0); PGP(i-13:0/a-21:0); Phosphate; Pyrophosphate; Water

## Reactions
1. NADH + Dihydroxyacetone phosphate + Hydrogen Ion => NAD + Glycerol 3-phosphate; catalysed by Glycerol-3-phosphate dehydrogenase [NAD(+)], cytoplasmic (GPD1)
2. Isotridecanoyl-CoA + Glycerol 3-phosphate => Coenzyme A + LPA(i-13:0/0:0); catalysed by Glycerol-3-phosphate acyltransferase 1, mitochondrial (GPAM)
3. LPA(i-13:0/0:0) + Anteisoheneicosanoyl-CoA => Coenzyme A + PA(i-13:0/a-21:0); catalysed by 1-acyl-sn-glycerol-3-phosphate acyltransferase epsilon (AGPAT5)
4. Cytidine triphosphate + PA(i-13:0/a-21:0) => Pyrophosphate + CDP-DG(i-13:0/a-21:0); catalysed by Phosphatidate cytidylyltransferase 2 (CDS2); EC 2.7.7.41
5. CDP-DG(i-13:0/a-21:0) + Glycerol 3-phosphate => Cytidine monophosphate + PGP(i-13:0/a-21:0); catalysed by CDP-diacylglycerol--glycerol-3-phosphate 3-phosphatidyltransferase, mitochondrial (PGS1); EC 2.7.8.5
6. PGP(i-13:0/a-21:0) + Water => PG(i-13:0/a-21:0) + Phosphate; catalysed by Phosphatidylglycerophosphatase and protein-tyrosine phosphatase 1 (PTPMT1)
7. PG(i-13:0/a-21:0) + CDP-DG(i-22:0/i-22:0) => Cytidine monophosphate + CL(i-13:0/a-21:0/i-22:0/i-22:0); catalysed by Cardiolipin synthase (CRLS1)

## Linked pathways
Glycolysis via Dihydroxyacetone phosphate

## References
PMID 16678169, PMID 21173190, PMID 22409430, PMID 18238778, PMID 16460752, PMID 24549054, PMID 7772607, PMID 14702039, PMID 17974005